modelSCE_SOD (edkerk/pcSecYeastSpecies): genome-scale metabolic model of Saccharomyces cerevisiae S288C
File modelSCE_SOD.mat in the GitHub repository edkerk/pcSecYeastSpecies.

The model has 37718 reactions, 25802 metabolites and 1156 genes. Metabolites by compartment: cytoplasm 13580, endoplasmic reticulum 6454, Golgi 1702, mitochondrion 1320, nucleus 963, endoplasmic reticulum membrane 419, cell envelope 289, extracellular 270, lipid particle 166, peroxisome 165, mitochondrial membrane 145, vacuolar membrane 116, Golgi membrane 111, vacuole 102.
The model file names no subsystems; reactions are grouped by the subsystem or pathway that their identifiers have in BiGG, VMH, KEGG or MetaCyc, so a group may be only a fragment of its pathway.

Subsystems (reactions, genes):
- Reactions with no subsystem: 21258, 874
- Transport: 9744, 290
- Exchange and demand reactions: 6716, 0

Biomass reaction biomass pseudoreaction: 30 H2O + 30 ATP + lipid + 0.31 protein + carbohydrate + RNA + DNA + cofactor + ion => 30 H+ + 30 phosphate + 30 ADP + biomass